Fatty acid synthesis in Clostridiaceae nov ERR2221328
Subsystem of AGORA2 Clostridiaceae nov ERR2221328, a genome-scale metabolic model of Clostridiaceae nov ERR2221328, version 2.01. It holds 87 reactions and 8 genes.

1. 3-oxoacyl-[acyl-carrier-protein] synthase (n-C10:0) (3OAS100), EC 2.3.1.41
   H+ + Malonyl-[acyl-carrier protein] + Octanoyl-ACP (n-C8:0ACP) -> 3-Oxodecanoyl-[acyl-carrier protein] + acyl carrier protein + CO2  (cytosol)
   Genes: ERR2221328.contigs.RAST.CDS.657 and ERR2221328.contigs.RAST.CDS.654

2. 3-oxoacyl-[acyl-carrier-protein] reductase (n-C10:0) (3OAR100), EC 1.1.1.100
   3-Oxodecanoyl-[acyl-carrier protein] + H+ + NADPH <-> (R)-3-Hydroxydecanoyl-[acyl-carrier protein] + NADP+  (cytosol)
   Genes: ERR2221328.contigs.RAST.CDS.655 or ERR2221328.contigs.RAST.CDS.1483 or ERR2221328.contigs.RAST.CDS.2656

3. 10-methyl-undecanoyl-ACPmalonyl-[acyl-carrier-protein] C-acyltransferase (decarboxylating) (3OAS10M11), EC 2.3.1.41
   10-methyl-undecanoyl-ACP + H+ + Malonyl-[acyl-carrier protein] -> 12-methyl-3-oxo-tridecanoyl-ACP + acyl carrier protein + CO2  (cytosol)
   Genes: ERR2221328.contigs.RAST.CDS.657 and ERR2221328.contigs.RAST.CDS.654

4. 12-methyl-3-oxo-tridecanoyl-ACPNADP+ oxidoreductase (3OAR12M13), EC 1.1.1.100
   12-methyl-3-oxo-tridecanoyl-ACP + H+ + NADPH <-> 12-methyl-3-hydroxy-tridecanoyl-ACP + NADP+  (cytosol)
   Genes: ERR2221328.contigs.RAST.CDS.655 or ERR2221328.contigs.RAST.CDS.2656 or ERR2221328.contigs.RAST.CDS.1483

5. 3-oxoacyl-[acyl-carrier-protein] synthase (n-C12:0) (3OAS120), EC 2.3.1.41
   Decanoyl-ACP (n-C10:0ACP) + H+ + Malonyl-[acyl-carrier protein] -> 3-Oxododecanoyl-[acyl-carrier protein] + acyl carrier protein + CO2  (cytosol)
   Genes: ERR2221328.contigs.RAST.CDS.654 and ERR2221328.contigs.RAST.CDS.657

6. 3-oxoacyl-[acyl-carrier-protein] reductase (n-C12:0) (3OAR120), EC 1.1.1.100
   3-Oxododecanoyl-[acyl-carrier protein] + H+ + NADPH <-> (R)-3-Hydroxydodecanoyl-[acyl-carrier protein] + NADP+  (cytosol)
   Genes: ERR2221328.contigs.RAST.CDS.655 or ERR2221328.contigs.RAST.CDS.1483 or ERR2221328.contigs.RAST.CDS.2656

7. 12-methyl-tridecanoyl-ACPmalonyl-[acyl-carrier-protein] C-acyltransferase (decarboxylating) (3OAS12M13), EC 2.3.1.41
   12-methyl-tridecanoyl-ACP + H+ + Malonyl-[acyl-carrier protein] -> 14-methyl-3-oxo-pentadecanoyl-ACP + acyl carrier protein + CO2  (cytosol)
   Genes: ERR2221328.contigs.RAST.CDS.657 and ERR2221328.contigs.RAST.CDS.654

8. 14-methyl-3-oxo-pentadecanoyl-ACPNADP+ oxidoreductase (3OAR14M15), EC 1.1.1.100
   14-methyl-3-oxo-pentadecanoyl-ACP + H+ + NADPH <-> 14-methyl-3-hydroxy-pentadecanoyl-ACP + NADP+  (cytosol)
   Genes: ERR2221328.contigs.RAST.CDS.655 or ERR2221328.contigs.RAST.CDS.2656 or ERR2221328.contigs.RAST.CDS.1483

9. 3-oxoacyl-[acyl-carrier-protein] synthase (n-C14:0) (3OAS140), EC 2.3.1.41
   Dodecanoyl-ACP (n-C12:0ACP) + H+ + Malonyl-[acyl-carrier protein] -> 3-Oxotetradecanoyl-[acyl-carrier protein] + acyl carrier protein + CO2  (cytosol)
   Genes: ERR2221328.contigs.RAST.CDS.657 and ERR2221328.contigs.RAST.CDS.654

10. 3-oxoacyl-[acyl-carrier-protein] reductase (n-C14:0) (3OAR140), EC 1.1.1.100
   3-Oxotetradecanoyl-[acyl-carrier protein] + H+ + NADPH <-> (R)-3-Hydroxytetradecanoyl-[acyl-carrier protein] + NADP+  (cytosol)
   Genes: ERR2221328.contigs.RAST.CDS.655 or ERR2221328.contigs.RAST.CDS.2656 or ERR2221328.contigs.RAST.CDS.1483

11. 3-oxoacyl-[acyl-carrier-protein] synthase (n-C16:0) (3OAS160), EC 2.3.1.41
   H+ + Malonyl-[acyl-carrier protein] + Myristoyl-ACP (n-C14:0ACP) -> 3-Oxohexadecanoyl-[acyl-carrier protein] + acyl carrier protein + CO2  (cytosol)
   Genes: ERR2221328.contigs.RAST.CDS.657 and ERR2221328.contigs.RAST.CDS.654

12. 3-oxoacyl-[acyl-carrier-protein] reductase (n-C16:0) (3OAR160), EC 1.1.1.100
   3-Oxohexadecanoyl-[acyl-carrier protein] + H+ + NADPH <-> R-3-hydroxypalmitoyl-[acyl-carrier protein] + NADP+  (cytosol)
   Genes: ERR2221328.contigs.RAST.CDS.655 or ERR2221328.contigs.RAST.CDS.2656 or ERR2221328.contigs.RAST.CDS.1483

13. 3-oxoacyl-[acyl-carrier-protein] synthase (n-C18:0) (3OAS180), EC 2.3.1.41
   H+ + Malonyl-[acyl-carrier protein] + Palmitoyl-ACP (n-C16:0ACP) -> 3-Oxooctadecanoyl-[acyl-carrier protein] + acyl carrier protein + CO2  (cytosol)
   Genes: ERR2221328.contigs.RAST.CDS.654 and ERR2221328.contigs.RAST.CDS.657

14. 3-oxoacyl-[acyl-carrier-protein] reductase (n-C18:0) (3OAR180), EC 1.1.1.100
   3-Oxooctadecanoyl-[acyl-carrier protein] + H+ + NADPH <-> (R)-3-Hydroxyoctadecanoyl-[acyl-carrier protein] + NADP+  (cytosol)
   Genes: ERR2221328.contigs.RAST.CDS.655 or ERR2221328.contigs.RAST.CDS.1483 or ERR2221328.contigs.RAST.CDS.2656

15. 2-methylpropionyl-ACPmalonyl-[acyl-carrier-protein] C-acyltransferase (decarboxylating) (3OAS2M3), EC 2.3.1.41
   2-methylpropionyl-ACP,isobutyryl-ACP + H+ + Malonyl-[acyl-carrier protein] -> 4-methyl-3-oxo-pentanoyl-ACP + acyl carrier protein + CO2  (cytosol)
   Genes: ERR2221328.contigs.RAST.CDS.654 and ERR2221328.contigs.RAST.CDS.657

16. 4-methyl-3-oxo-pentanoyl-ACPNADP+ oxidoreductase (3OAR4M5), EC 1.1.1.100
   4-methyl-3-oxo-pentanoyl-ACP + H+ + NADPH <-> 4-methyl-3-hydroxy-pentanoyl-ACP + NADP+  (cytosol)
   Genes: ERR2221328.contigs.RAST.CDS.1483 or ERR2221328.contigs.RAST.CDS.2656 or ERR2221328.contigs.RAST.CDS.655

17. 3-methylbutanoyl-ACPmalonyl-[acyl-carrier-protein] C-acyltransferase (decarboxylating) (3OAS3M4), EC 2.3.1.41
   3-methylbutanoyl-ACP,isovaleryl-ACP + H+ + Malonyl-[acyl-carrier protein] -> 5-methyl-3-oxo-hexanoyl-ACP + acyl carrier protein + CO2  (cytosol)
   Genes: ERR2221328.contigs.RAST.CDS.654 and ERR2221328.contigs.RAST.CDS.657

18. 5-methyl-3-oxo-hexanoyl-ACPNADP+ oxidoreductase (3OAR5M6), EC 1.1.1.100
   5-methyl-3-oxo-hexanoyl-ACP + H+ + NADPH <-> 5-methyl-3-hydroxy-hexanoyl-ACP + NADP+  (cytosol)
   Genes: ERR2221328.contigs.RAST.CDS.1483 or ERR2221328.contigs.RAST.CDS.2656 or ERR2221328.contigs.RAST.CDS.655

19. 5-methyl-3-hydroxy-hexanoyl-ACP hydro-lyase (3HAD5M6), EC 4.2.1.59
   5-methyl-3-hydroxy-hexanoyl-ACP -> 5-methyl-trans-hex-2-enoyl-ACP + H2O  (cytosol)

20. 5-methyl-trans-hex-2-enoyl-ACPNAD+ oxidoreductase (A-specific) (EAR5M6x), EC 1.3.1.9
   5-methyl-trans-hex-2-enoyl-ACP + H+ + NADH -> 5-methyl-hexanoyl-ACP + NAD+  (cytosol)

21. 5-methyl-hexanoyl-ACPmalonyl-[acyl-carrier-protein] C-acyltransferase (decarboxylating) (3OAS5M6), EC 2.3.1.41
   5-methyl-hexanoyl-ACP + H+ + Malonyl-[acyl-carrier protein] -> 7-methyl-3-oxo-octanoyl-ACP + acyl carrier protein + CO2  (cytosol)
   Genes: ERR2221328.contigs.RAST.CDS.657 and ERR2221328.contigs.RAST.CDS.654

22. 7-methyl-3-oxo-octanoyl-ACPNADP+ oxidoreductase (3OAR7M8), EC 1.1.1.100
   7-methyl-3-oxo-octanoyl-ACP + H+ + NADPH <-> 7-methyl-3-hydroxy-octanoyl-ACP + NADP+  (cytosol)
   Genes: ERR2221328.contigs.RAST.CDS.655 or ERR2221328.contigs.RAST.CDS.1483 or ERR2221328.contigs.RAST.CDS.2656

23. 7-methyl-3-hydroxy-octanoyl-ACP hydro-lyase (3HAD7M8), EC 4.2.1.59
   7-methyl-3-hydroxy-octanoyl-ACP -> 7-methyl-trans-oct-2-enoyl-ACP + H2O  (cytosol)

24. 7-methyl-trans-oct-2-enoyl-ACPNAD+ oxidoreductase (A-specific) (EAR7M8x), EC 1.3.1.9
   7-methyl-trans-oct-2-enoyl-ACP + H+ + NADH -> 7-methyl-octanoyl-ACP + NAD+  (cytosol)

25. 7-methyl-octanoyl-ACPmalonyl-[acyl-carrier-protein] C-acyltransferase (decarboxylating) (3OAS7M8), EC 2.3.1.41
   7-methyl-octanoyl-ACP + H+ + Malonyl-[acyl-carrier protein] -> 9-methyl-3-oxo-decanoyl-ACP + acyl carrier protein + CO2  (cytosol)
   Genes: ERR2221328.contigs.RAST.CDS.657 and ERR2221328.contigs.RAST.CDS.654

26. 9-methyl-3-oxo-decanoyl-ACPNADP+ oxidoreductase (3OAR9M10), EC 1.1.1.100
   9-methyl-3-oxo-decanoyl-ACP + H+ + NADPH <-> 9-methyl-3-hydroxy-decanoyl-ACP + NADP+  (cytosol)
   Genes: ERR2221328.contigs.RAST.CDS.2656 or ERR2221328.contigs.RAST.CDS.1483 or ERR2221328.contigs.RAST.CDS.655

27. 9-methyl-3-hydroxy-decanoyl-ACP hydro-lyase (3HAD9M10), EC 4.2.1.59
   9-methyl-3-hydroxy-decanoyl-ACP -> 9-methyl-trans-dec-2-enoyl-ACP + H2O  (cytosol)

28. 9-methyl-trans-dec-2-enoyl-ACPNAD+ oxidoreductase (A-specific) (EAR9M10x), EC 1.3.1.9
   9-methyl-trans-dec-2-enoyl-ACP + H+ + NADH -> 9-methyl-decanoyl-ACP + NAD+  (cytosol)

29. 9-methyl-decanoyl-ACPmalonyl-[acyl-carrier-protein] C-acyltransferase (decarboxylating) (3OAS9M10), EC 2.3.1.41
   9-methyl-decanoyl-ACP + H+ + Malonyl-[acyl-carrier protein] -> 11-methyl-3-oxo-dodecanoyl-ACP + acyl carrier protein + CO2  (cytosol)
   Genes: ERR2221328.contigs.RAST.CDS.657 and ERR2221328.contigs.RAST.CDS.654

30. 11-methyl-3-oxo-dodecanoyl-ACPNADP+ oxidoreductase (3OAR11M12), EC 1.1.1.100
   11-methyl-3-oxo-dodecanoyl-ACP + H+ + NADPH <-> 11-methyl-3-hydroxy-dodecanoyl-ACP + NADP+  (cytosol)
   Genes: ERR2221328.contigs.RAST.CDS.2656 or ERR2221328.contigs.RAST.CDS.1483 or ERR2221328.contigs.RAST.CDS.655

31. 11-methyl-3-hydroxy-dodecanoyl-ACP hydro-lyase (3HAD11M12), EC 4.2.1.59
   11-methyl-3-hydroxy-dodecanoyl-ACP -> 11-methyl-trans-dodec-2-enoyl-ACP + H2O  (cytosol)

32. 11-methyl-trans-dodec-2-enoyl-ACPNAD+ oxidoreductase (A-specific) (EAR11M12x), EC 1.3.1.9
   11-methyl-trans-dodec-2-enoyl-ACP + H+ + NADH -> 11-methyl-dodecanoyl-ACP + NAD+  (cytosol)

33. 11-methyl-dodecanoyl-ACPmalonyl-[acyl-carrier-protein] C-acyltransferase (decarboxylating) (3OAS11M12), EC 2.3.1.41
   11-methyl-dodecanoyl-ACP + H+ + Malonyl-[acyl-carrier protein] -> 13-methyl-3-oxo-tetra-decanoyl-ACP + acyl carrier protein + CO2  (cytosol)
   Genes: ERR2221328.contigs.RAST.CDS.654 and ERR2221328.contigs.RAST.CDS.657

34. 13-methyl-3-oxo-tetra-decanoyl-ACPNADP+ oxidoreductase (3OAR13M14), EC 1.1.1.100
   13-methyl-3-oxo-tetra-decanoyl-ACP + H+ + NADPH <-> 13-methyl-3-hydroxy-tetra-decanoyl-ACP + NADP+  (cytosol)
   Genes: ERR2221328.contigs.RAST.CDS.655 or ERR2221328.contigs.RAST.CDS.1483 or ERR2221328.contigs.RAST.CDS.2656

35. 13-methyl-3-hydroxy-tetra-decanoyl-ACP hydro-lyase (3HAD13M14), EC 4.2.1.59
   13-methyl-3-hydroxy-tetra-decanoyl-ACP -> 13-methyl-trans-tetra-dec-2-enoyl-ACP + H2O  (cytosol)

36. 13-methyl-trans-tetra-dec-2-enoyl-ACPNAD+ oxidoreductase (A-specific) (EAR13M14x), EC 1.3.1.9
   13-methyl-trans-tetra-dec-2-enoyl-ACP + H+ + NADH -> 13-methyl-tetra-decanoyl-ACP + NAD+  (cytosol)

37. 13-methyl-tetra-decanoyl-ACPmalonyl-[acyl-carrier-protein] C-acyltransferase (decarboxylating) (3OAS13M14), EC 2.3.1.41
   13-methyl-tetra-decanoyl-ACP + H+ + Malonyl-[acyl-carrier protein] -> 15-methyl-3-oxo-hexa-decanoyl-ACP + acyl carrier protein + CO2  (cytosol)
   Genes: ERR2221328.contigs.RAST.CDS.657 and ERR2221328.contigs.RAST.CDS.654

38. 15-methyl-3-oxo-hexa-decanoyl-ACPNADP+ oxidoreductase (3OAR15M16), EC 1.1.1.100
   15-methyl-3-oxo-hexa-decanoyl-ACP + H+ + NADPH <-> 15-methyl-3-hydroxy-hexa-decanoyl-ACP + NADP+  (cytosol)
   Genes: ERR2221328.contigs.RAST.CDS.2656 or ERR2221328.contigs.RAST.CDS.1483 or ERR2221328.contigs.RAST.CDS.655

39. 15-methyl-3-hydroxy-hexa-decanoyl-ACP hydro-lyase (3HAD15M16), EC 4.2.1.59
   15-methyl-3-hydroxy-hexa-decanoyl-ACP -> 15-methyl-trans-hexa-dec-2-enoyl-ACP + H2O  (cytosol)

40. 15-methyl-trans-hexa-dec-2-enoyl-ACPNAD+ oxidoreductase (A-specific) (EAR15M16x), EC 1.3.1.9
   15-methyl-trans-hexa-dec-2-enoyl-ACP + H+ + NADH -> 15-methyl-hexa-decanoyl-ACP + NAD+  (cytosol)

41. 4-methyl-3-oxo-hexanoyl-ACPmalonyl-[acyl-carrier-protein] C-acyltransferase (decarboxylating) (3OAS4M3O6), EC 2.3.1.41
   2-methylbutanoyl-ACP,2-methylbutyryl-ACP + H+ + Malonyl-[acyl-carrier protein] -> 4-methyl-3-oxo-hexanoyl-ACP + acyl carrier protein + CO2  (cytosol)
   Genes: ERR2221328.contigs.RAST.CDS.657 and ERR2221328.contigs.RAST.CDS.654

42. 4-methyl-3-oxo-hexanoyl-ACPNADP+ oxidoreductase (3OAR4M6), EC 1.1.1.100
   4-methyl-3-oxo-hexanoyl-ACP + H+ + NADPH <-> 4-methyl-3-hydroxy-hexanoyl-ACP + NADP+  (cytosol)
   Genes: ERR2221328.contigs.RAST.CDS.655 or ERR2221328.contigs.RAST.CDS.2656 or ERR2221328.contigs.RAST.CDS.1483

43. 4-methyl-3-hydroxy-hexanoyl-ACP hydro-lyase (3HAD4M6), EC 4.2.1.59
   4-methyl-3-hydroxy-hexanoyl-ACP -> 4-methyl-trans-hex-2-enoyl-ACP + H2O  (cytosol)

44. 4-methyl-trans-hex-2-enoyl-ACPNAD+ oxidoreductase (A-specific) (EAR4M6x), EC 1.3.1.9
   4-methyl-trans-hex-2-enoyl-ACP + H+ + NADH -> 4-methyl-hexanoyl-ACP + NAD+  (cytosol)

45. 4-methyl-hexanoyl-ACPmalonyl-[acyl-carrier-protein] C-acyltransferase (decarboxylating) (3OAS4M6), EC 2.3.1.41
   4-methyl-hexanoyl-ACP + H+ + Malonyl-[acyl-carrier protein] -> 6-methyl-3-oxo-octanoyl-ACP + acyl carrier protein + CO2  (cytosol)
   Genes: ERR2221328.contigs.RAST.CDS.657 and ERR2221328.contigs.RAST.CDS.654

46. 6-methyl-3-oxo-octanoyl-ACPNADP+ oxidoreductase (3OAR6M8), EC 1.1.1.100
   6-methyl-3-oxo-octanoyl-ACP + H+ + NADPH <-> 6-methyl-3-hydroxy-octanoyl-ACP + NADP+  (cytosol)
   Genes: ERR2221328.contigs.RAST.CDS.655 or ERR2221328.contigs.RAST.CDS.2656 or ERR2221328.contigs.RAST.CDS.1483

47. 6-methyl-3-hydroxy-octanoyl-ACP hydro-lyase (3HAD6M8), EC 4.2.1.59
   6-methyl-3-hydroxy-octanoyl-ACP -> 6-methyl-trans-oct-2-enoyl-ACP + H2O  (cytosol)

48. 6-methyl-trans-oct-2-enoyl-ACPNAD+ oxidoreductase (A-specific) (EAR6M8x), EC 1.3.1.9
   6-methyl-trans-oct-2-enoyl-ACP + H+ + NADH -> 6-methyl-octanoyl-ACP + NAD+  (cytosol)

49. 6-methyl-octanoyl-ACPmalonyl-[acyl-carrier-protein] C-acyltransferase (decarboxylating) (3OAS6M8), EC 2.3.1.41
   6-methyl-octanoyl-ACP + H+ + Malonyl-[acyl-carrier protein] -> 8-methyl-3-oxo-decanoyl-ACP + acyl carrier protein + CO2  (cytosol)
   Genes: ERR2221328.contigs.RAST.CDS.657 and ERR2221328.contigs.RAST.CDS.654

50. 8-methyl-3-oxo-decanoyl-ACPNADP+ oxidoreductase (3OAR8M10), EC 1.1.1.100
   8-methyl-3-oxo-decanoyl-ACP + H+ + NADPH <-> 8-methyl-3-hydroxy-decanoyl-ACP + NADP+  (cytosol)
   Genes: ERR2221328.contigs.RAST.CDS.1483 or ERR2221328.contigs.RAST.CDS.2656 or ERR2221328.contigs.RAST.CDS.655

51. 8-methyl-3-hydroxy-decanoyl-ACP hydro-lyase (3HAD8M10), EC 4.2.1.59
   8-methyl-3-hydroxy-decanoyl-ACP -> 8-methyl-trans-dec-2-enoyl-ACP + H2O  (cytosol)

52. 8-methyl-trans-dec-2-enoyl-ACPNAD+ oxidoreductase (A-specific) (EAR8M10x), EC 1.3.1.9
   8-methyl-trans-dec-2-enoyl-ACP + H+ + NADH -> 8-methyl-decanoyl-ACP + NAD+  (cytosol)

53. 8-methyl-decanoyl-ACPmalonyl-[acyl-carrier-protein] C-acyltransferase (decarboxylating) (3OAS8M10), EC 2.3.1.41
   8-methyl-decanoyl-ACP + H+ + Malonyl-[acyl-carrier protein] -> 10-methyl-3-oxo-dodecanoyl-ACP + acyl carrier protein + CO2  (cytosol)
   Genes: ERR2221328.contigs.RAST.CDS.654 and ERR2221328.contigs.RAST.CDS.657

54. 10-methyl-3-oxo-dodecanoyl-ACPNADP+ oxidoreductase (3OAR10M12), EC 1.1.1.100
   10-methyl-3-oxo-dodecanoyl-ACP + H+ + NADPH <-> 10-methyl-3-hydroxy-dodecanoyl-ACP + NADP+  (cytosol)
   Genes: ERR2221328.contigs.RAST.CDS.1483 or ERR2221328.contigs.RAST.CDS.2656 or ERR2221328.contigs.RAST.CDS.655

55. 10-methyl-3-hydroxy-dodecanoyl-ACP hydro-lyase (3HAD10M12), EC 4.2.1.59
   10-methyl-3-hydroxy-dodecanoyl-ACP -> 10-methyl-trans-dodec-2-enoyl-ACP + H2O  (cytosol)

56. 10-methyl-trans-dodec-2-enoyl-ACPNAD+ oxidoreductase (A-specific) (EAR10M12x), EC 1.3.1.9
   10-methyl-trans-dodec-2-enoyl-ACP + H+ + NADH -> 10-methyl-dodecanoyl-ACP + NAD+  (cytosol)

57. 10-methyl-dodecanoyl-ACPmalonyl-[acyl-carrier-protein] C-acyltransferase (decarboxylating) (3OAS10M12), EC 2.3.1.41
   10-methyl-dodecanoyl-ACP + H+ + Malonyl-[acyl-carrier protein] -> 12-methyl-3-oxo-tetra-decanoyl-ACP + acyl carrier protein + CO2  (cytosol)
   Genes: ERR2221328.contigs.RAST.CDS.654 and ERR2221328.contigs.RAST.CDS.657

58. 12-methyl-3-oxo-tetra-decanoyl-ACPNADP+ oxidoreductase (3OAR12M14), EC 1.1.1.100
   12-methyl-3-oxo-tetra-decanoyl-ACP + H+ + NADPH <-> 12-methyl-3-hydroxy-tetra-decanoyl-ACP + NADP+  (cytosol)
   Genes: ERR2221328.contigs.RAST.CDS.655 or ERR2221328.contigs.RAST.CDS.1483 or ERR2221328.contigs.RAST.CDS.2656

59. 12-methyl-3-hydroxy-tetra-decanoyl-ACP hydro-lyase (3HAD12M14), EC 4.2.1.59
   12-methyl-3-hydroxy-tetra-decanoyl-ACP -> 12-methyl-trans-tetra-dec-2-enoyl-ACP + H2O  (cytosol)

60. 12-methyl-trans-tetra-dec-2-enoyl-ACPNAD+ oxidoreductase (A-specific) (EAR12M14x), EC 1.3.1.9
   12-methyl-trans-tetra-dec-2-enoyl-ACP + H+ + NADH -> 12-methyl-tetra-decanoyl-ACP + NAD+  (cytosol)

61. 12-methyl-tetra-decanoyl-ACPmalonyl-[acyl-carrier-protein] C-acyltransferase (decarboxylating) (3OAS12M14), EC 2.3.1.41
   12-methyl-tetra-decanoyl-ACP + H+ + Malonyl-[acyl-carrier protein] -> 14-methyl-3-oxo-hexa-decanoyl-ACP + acyl carrier protein + CO2  (cytosol)
   Genes: ERR2221328.contigs.RAST.CDS.654 and ERR2221328.contigs.RAST.CDS.657

62. 14-methyl-3-oxo-hexa-decanoyl-ACPNADP+ oxidoreductase (3OAR14M16), EC 1.1.1.100
   14-methyl-3-oxo-hexa-decanoyl-ACP + H+ + NADPH <-> 14-methyl-3-hydroxy-hexa-decanoyl-ACP + NADP+  (cytosol)
   Genes: ERR2221328.contigs.RAST.CDS.1483 or ERR2221328.contigs.RAST.CDS.2656 or ERR2221328.contigs.RAST.CDS.655

63. 14-methyl-3-hydroxy-hexa-decanoyl-ACP hydro-lyase (3HAD14M16), EC 4.2.1.59
   14-methyl-3-hydroxy-hexa-decanoyl-ACP -> 14-methyl-trans-hexa-dec-2-enoyl-ACP + H2O  (cytosol)

64. 14-methyl-trans-hexa-dec-2-enoyl-ACPNAD+ oxidoreductase (A-specific) (EAR14M16x), EC 1.3.1.9
   14-methyl-trans-hexa-dec-2-enoyl-ACP + H+ + NADH -> 14-methyl-hexa-decanoyl-ACP + NAD+  (cytosol)

65. 4-methyl-pentanoyl-ACPmalonyl-[acyl-carrier-protein] C-acyltransferase (decarboxylating) (3OAS4M5), EC 2.3.1.41
   4-methyl-pentanoyl-ACP + H+ + Malonyl-[acyl-carrier protein] -> 6-methyl-3-oxo-heptanoyl-ACP + acyl carrier protein + CO2  (cytosol)
   Genes: ERR2221328.contigs.RAST.CDS.657 and ERR2221328.contigs.RAST.CDS.654

66. 6-methyl-3-oxo-heptanoyl-ACPNADP+ oxidoreductase (3OAR6M7), EC 1.1.1.100
   6-methyl-3-oxo-heptanoyl-ACP + H+ + NADPH <-> 6-methyl-3-hydroxy-heptanoyl-ACP + NADP+  (cytosol)
   Genes: ERR2221328.contigs.RAST.CDS.655 or ERR2221328.contigs.RAST.CDS.2656 or ERR2221328.contigs.RAST.CDS.1483

67. 3-oxoacyl-[acyl-carrier-protein] synthase (n-C6:0) (3OAS60), EC 2.3.1.41
   Butyryl-ACP (n-C4:0ACP) + H+ + Malonyl-[acyl-carrier protein] -> 3-Oxohexanoyl-[acyl-carrier protein] + acyl carrier protein + CO2  (cytosol)
   Genes: ERR2221328.contigs.RAST.CDS.654 and ERR2221328.contigs.RAST.CDS.657

68. 3-oxoacyl-[acyl-carrier-protein] reductase (n-C6:0) (3OAR60), EC 1.1.1.100
   3-Oxohexanoyl-[acyl-carrier protein] + H+ + NADPH <-> (R)-3-Hydroxyhexanoyl-[acyl-carrier protein] + NADP+  (cytosol)
   Genes: ERR2221328.contigs.RAST.CDS.655 or ERR2221328.contigs.RAST.CDS.2656 or ERR2221328.contigs.RAST.CDS.1483

69. 6-methyl-heptanoyl-ACPmalonyl-[acyl-carrier-protein] C-acyltransferase (decarboxylating) (3OAS6M7), EC 2.3.1.41
   6-methyl-heptanoyl-ACP + H+ + Malonyl-[acyl-carrier protein] -> 8-methyl-3-oxo-nonanoyl-ACP + acyl carrier protein + CO2  (cytosol)
   Genes: ERR2221328.contigs.RAST.CDS.657 and ERR2221328.contigs.RAST.CDS.654

70. 8-methyl-3-oxo-nonanoyl-ACPNADP+ oxidoreductase (3OAR8M9), EC 1.1.1.100
   8-methyl-3-oxo-nonanoyl-ACP + H+ + NADPH <-> 8-methyl-3-hydroxy-nonanoyl-ACP + NADP+  (cytosol)
   Genes: ERR2221328.contigs.RAST.CDS.655 or ERR2221328.contigs.RAST.CDS.2656 or ERR2221328.contigs.RAST.CDS.1483

71. 3-oxoacyl-[acyl-carrier-protein] synthase (n-C8:0) (3OAS80), EC 2.3.1.41
   H+ + Hexanoyl-ACP (n-C6:0ACP) + Malonyl-[acyl-carrier protein] -> 3-Oxooctanoyl-[acyl-carrier protein] + acyl carrier protein + CO2  (cytosol)
   Genes: ERR2221328.contigs.RAST.CDS.654 and ERR2221328.contigs.RAST.CDS.657

72. 3-oxoacyl-[acyl-carrier-protein] reductase (n-C8:0) (3OAR80), EC 1.1.1.100
   3-Oxooctanoyl-[acyl-carrier protein] + H+ + NADPH <-> (R)-3-Hydroxyoctanoyl-[acyl-carrier protein] + NADP+  (cytosol)
   Genes: ERR2221328.contigs.RAST.CDS.2656 or ERR2221328.contigs.RAST.CDS.1483 or ERR2221328.contigs.RAST.CDS.655

73. 8-methyl-nonanoyl-ACPmalonyl-[acyl-carrier-protein] C-acyltransferase (decarboxylating) (3OAS8M9), EC 2.3.1.41
   8-methyl-nonanoyl-ACP + H+ + Malonyl-[acyl-carrier protein] -> 10-methyl-3-oxo-undecanoyl-ACP + acyl carrier protein + CO2  (cytosol)
   Genes: ERR2221328.contigs.RAST.CDS.657 and ERR2221328.contigs.RAST.CDS.654

74. 10-methyl-3-oxo-undecanoyl-ACPNADP+ oxidoreductase (3OAR10M11), EC 1.1.1.100
   10-methyl-3-oxo-undecanoyl-ACP + H+ + NADPH <-> 10-methyl-3-hydroxy-undecanoyl-ACP + NADP+  (cytosol)
   Genes: ERR2221328.contigs.RAST.CDS.2656 or ERR2221328.contigs.RAST.CDS.1483 or ERR2221328.contigs.RAST.CDS.655

75. 3-hydroxyacyl-CoA ((R)-3-hydroxybutanoyl-CoA) (ECOAH1R), EC 4.2.1.55
   (R)-3-hydroxybutanoyl-CoA(4-) <-> crotonoyl-CoA(4-) + H2O  (cytosol)
   Genes: ERR2221328.contigs.RAST.CDS.851 or ERR2221328.contigs.RAST.CDS.432

76. 3-hydroxyacyl-CoA dehydrogenase (acetoacetyl-CoA) (HACD1), EC 1.1.1.35
   Acetoacetyl-CoA + H+ + NADH <-> (S)-3-hydroxybutanoyl-CoA(4-) + NAD+  (cytosol)
   Genes: ERR2221328.contigs.RAST.CDS.428 and unknown gene

77. 3-hydroxyacyl-CoA dehydrogenase (3-oxohexanoyl-CoA) (HACD2), EC 1.1.1.35
   3-Oxohexanoyl-CoA + H+ + NADH <-> (S)-3-Hydroxyhexanoyl-CoA + NAD+  (cytosol)
   Genes: unknown gene and ERR2221328.contigs.RAST.CDS.428

78. 3-hydroxyacyl-CoA dehydrogenase (3-oxooctanoyl-CoA) (HACD3), EC 1.1.1.35
   3-Oxooctanoyl-CoA + H+ + NADH <-> (S)-3-Hydroxyoctanoyl-CoA + NAD+  (cytosol)
   Genes: unknown gene and ERR2221328.contigs.RAST.CDS.428

79. 3-hydroxyacyl-CoA dehydrogenase (3-oxodecanoyl-CoA) (HACD4), EC 1.1.1.35
   3-Oxodecanoyl-CoA + H+ + NADH <-> (S)-3-Hydroxydecanoyl-CoA + NAD+  (cytosol)
   Genes: unknown gene and ERR2221328.contigs.RAST.CDS.428

80. 3-hydroxyacyl-CoA dehydrogenase (3-oxododecanoyl-CoA) (HACD5), EC 1.1.1.35
   3-Oxododecanoyl-CoA + H+ + NADH <-> (S)-3-Hydroxydodecanoyl-CoA + NAD+  (cytosol)
   Genes: ERR2221328.contigs.RAST.CDS.428 and unknown gene

81. 3-hydroxyacyl-CoA dehydrogenase (3-oxotetradecanoyl-CoA) (HACD6), EC 1.1.1.35
   3-Oxotetradecanoyl-CoA + H+ + NADH <-> (S)-3-Hydroxytetradecanoyl-CoA + NAD+  (cytosol)
   Genes: unknown gene and ERR2221328.contigs.RAST.CDS.428

82. 3-hydroxyacyl-CoA dehydrogenase (3-oxohexadecanoyl-CoA) (HACD7), EC 1.1.1.35
   3-oxopalmitoyl-CoA(4-) + H+ + NADH <-> (S)-3-Hydroxyhexadecanoyl-CoA + NAD+  (cytosol)
   Genes: unknown gene and ERR2221328.contigs.RAST.CDS.428

83. 3-hydroxyacyl-CoA dehydrogenase (2-Methylacetoacetyl-CoA) (HACD9), EC 1.1.1.35
   (2S,3S)-3-hydroxy-2-methylbutanoyl-CoA(4-) + NAD+ <-> 2-methylacetoacetyl-CoA(4-) + H+ + NADH  (cytosol)
   Genes: unknown gene and ERR2221328.contigs.RAST.CDS.428

84. 3-hydroxyadipyl-CoA dehydrogenase (NADH) (HADPCOADH3), EC 1.1.1.35
   (3S)-3-Hydroxyadipyl-CoA + NAD+ -> H+ + NADH + 3-Oxoadipyl-CoA  (cytosol)
   Genes: ERR2221328.contigs.RAST.CDS.428 and unknown gene

85. beta-ketoacyl-ACP synthase (KAS14), EC 2.3.1.41
   Acetyl-ACP + H+ + Malonyl-[acyl-carrier protein] -> acyl carrier protein + Acetoacetyl-ACP + CO2  (cytosol)
   Genes: ERR2221328.contigs.RAST.CDS.657 and ERR2221328.contigs.RAST.CDS.654

86. 3-oxoacyl-[acyl-carrier-protein] reductase (n-C4:0) (3OAR40), EC 1.1.1.100
   Acetoacetyl-ACP + H+ + NADPH <-> (3R)-3-Hydroxyacyl-[acyl-carrier protein] + NADP+  (cytosol)
   Genes: ERR2221328.contigs.RAST.CDS.2656 or ERR2221328.contigs.RAST.CDS.1483 or ERR2221328.contigs.RAST.CDS.655

87. Fatty acid biosynthesis (n-C18:0) (C180SN)
   Acetoacetyl-ACP + 23 H+ + 7 Malonyl-[acyl-carrier protein] + 16 NADPH -> 7 acyl carrier protein + 7 CO2 + 8 H2O + 16 NADP+ + Octadecanoyl-ACP (n-C18:0ACP)  (cytosol)

Genes: ERR2221328.contigs.RAST.CDS.655, ERR2221328.contigs.RAST.CDS.1483, ERR2221328.contigs.RAST.CDS.2656, ERR2221328.contigs.RAST.CDS.657, ERR2221328.contigs.RAST.CDS.654, ERR2221328.contigs.RAST.CDS.851, ERR2221328.contigs.RAST.CDS.432, ERR2221328.contigs.RAST.CDS.428